The Consensus Genome-Scale Metabolic Model of Yeast (hongzhonglu/digital_cell_course): Citrate cycle (TCA cycle)
Organism: Saccharomyces cerevisiae S288C
16 reactions and 22 genes.

reaction | equation | compartment | EC | gene rule | PMID
r_0303: citrate to cis-aconitate(3-), cytoplasmic | citrate <-> cis-aconitate + H2O | cytoplasm | 4.2.1.3 | ACO1 [YLR304C] | 15975908
r_2305: cis-aconitate(3-) to isocitrate | cis-aconitate + H2O <-> isocitrate | cytoplasm | 4.2.1.3 | ACO1 [YLR304C] | 15975908
r_0659: isocitrate dehydrogenase (NADP) | isocitrate + NADP(+) <-> 2-oxoglutarate + CO2 + NADPH | cytoplasm | 1.1.1.42 | IDP2 [YLR174W] | 9175438
r_0452: fumarase, cytoplasmic | fumarate + H2O <-> (S)-malate | cytoplasm | 4.2.1.2 | FUM1 [YPL262W] | 11585823, 20231875
r_0714: malate dehydrogenase, cytoplasmic | (S)-malate + NAD <-> H+ + NADH + oxaloacetate | cytoplasm | 1.1.1.37 | MDH2 [YOL126C] | 11914276
r_0280: cis-aconitate(3-) to isocitrate | cis-aconitate + H2O <-> isocitrate | mitochondrion | 4.2.1.3 | ACO1 [YLR304C] | 21623372
r_0658: isocitrate dehydrogenase (NAD+) | isocitrate + NAD -> 2-oxoglutarate + CO2 + NADH | mitochondrion | 1.1.1.41 | IDH1 [YNL037C] and IDH2 [YOR136W] | 1644826
r_0832: oxoglutarate dehydrogenase (lipoamide) | 2-oxoglutarate + H+ + lipoamide -> CO2 + S(8)-succinyldihydrolipoamide | mitochondrion | 1.2.4.2, 1.8.1.4, 2.3.1.61 | (KGD2 [YDR148C] and LPD1 [YFL018C] and KGD1 [YIL125W] and KGD4 [YFR049W]) or (KGD2 [YDR148C] and LPD1 [YFL018C] and KGD1 [YIL125W]) | 10224250
r_0831: oxoglutarate dehydrogenase (dihydrolipoamide S-succinyltransferase) | CoA + S(8)-succinyldihydrolipoamide -> dihydrolipoamide + succinyl-CoA | mitochondrion | 1.2.4.2, 1.8.1.4, 2.3.1.61 | (KGD2 [YDR148C] and LPD1 [YFL018C] and KGD1 [YIL125W] and KGD4 [YFR049W]) or (KGD2 [YDR148C] and LPD1 [YFL018C] and KGD1 [YIL125W]) | 2178788
r_1022: succinate-CoA ligase (ADP-forming) | ADP + phosphate + succinyl-CoA -> ATP + CoA + succinate | mitochondrion | 6.2.1.5 | LSC2 [YGR244C] and LSC1 [YOR142W] | 9874242
r_1021: succinate dehydrogenase (ubiquinone-6) | succinate + ubiquinone-6 <-> fumarate + ubiquinol-6 | mitochondrion | 1.3.5.1 | (SDH4 [YDR178W] and SDH9 [YJL045W] and SDH3 [YKL141W] and SDH2 [YLL041C]) or (SDH4 [YDR178W] and SDH3 [YKL141W] and SDH1 [YKL148C] and SDH2 [YLL041C]) or (SHH4 [YLR164W] and SDH9 [YJL045W] and SDH3 [YKL141W] and SDH2 [YLL041C]) | 9929002
r_0451: fumarase | fumarate + H2O <-> (S)-malate | mitochondrion | 4.2.1.2 | FUM1 [YPL262W] | 9627400
r_0713: malate dehydrogenase | (S)-malate + NAD <-> H+ + NADH + oxaloacetate | mitochondrion | 1.1.1.37 | MDH1 [YKL085W] | 9175438
r_0300: citrate synthase | acetyl-CoA + H2O + oxaloacetate -> citrate + CoA + H+ | mitochondrion | 2.3.3.1 | CIT1 [YNR001C] or CIT3 [YPR001W] | 9140965
r_0302: citrate to cis-aconitate(3-) | citrate <-> cis-aconitate + H2O | mitochondrion | 4.2.1.3 | ACO1 [YLR304C] | 21623372
r_2131: isocitrate dehydrogenase | isocitrate + NADP(+) -> 2-oxoglutarate + CO2 + NADPH | mitochondrion | 1.1.1.42 | IDP1 [YDL066W] | 1989987, 8099357

Genes: ACO1, CIT1, CIT3, FUM1, IDH1, IDH2, IDP2, MDH1, MDH2, KGD2, LPD1, KGD1, KGD4, SDH4, SDH9, SDH3, SDH2, SDH1, SHH4, LSC2, LSC1, IDP1